AGORA2 Escherichia coli MA6: Glutathione metabolism
Organism: Escherichia coli MA6
12 reactions and 24 genes.

- L-cysteinylglycine + H2O → L-cysteine + Glycine in the cytosol. Alanyl Aminopeptidase (Cys-Gly) (EC 3.4.11.1, 3.4.11.2, 3.4.11.23, 3.4.13.-, 3.4.13.18), encoded by (BE28_RS22785 or WP_001018194.1) or BE28_RS24220 or BE28_RS08975 or BE28_RS18435 or BE28_RS22335 or (BE28_RS28960 or BE28_RS28955) or (BE28_RS08325 or WP_000133587.1) or (BE28_RS23975 or BE28_RS28960 or BE28_RS28955).
- ATP + L-cysteine + L-glutamate → ADP + gamma-L-Glutamyl-L-cysteine + H+ + phosphate in the cytosol. Gamma-Glutamylcysteine Synthetase (EC 6.3.2.2), encoded by BE28_RS07655 or WP_000611788.1.
- ATP + gamma-L-Glutamyl-L-cysteine + Glycine → ADP + Reduced glutathione + H+ + phosphate in the cytosol. Glutathione Synthetase (EC 6.3.2.3), encoded by BE28_RS06245 or WP_000593272.1.
- 15(S)-HPETE(1-) + 2 Reduced glutathione ⇌ Oxidized glutathione + H2O + (15S)-15-Hydroxy-5,8,11-cis-13-trans-eicosatetraenoate in the cytosol. Glutathione: 15-HPETE oxidoreductase, encoded by BE28_RS12945 or WP_001154193.1.
- 2 Reduced glutathione + NADP+ ⇌ Oxidized glutathione + H+ + NADPH in the cytosol. glutathione disulfide reductase (EC 1.8.1.7), encoded by BE28_RS03595.
- 2 Reduced glutathione + Hydrogen peroxide → Oxidized glutathione + 2 H2O in the cytosol. Glutathione Peroxidase (EC 1.11.1.9), encoded by (BE28_RS12945 or WP_001154193.1) or (WP_001154193.1 or BE28_RS12945).
- (gamma-Glutamylcysteine)n-glycine + Reduced glutathione ⇌ [Glu(-Cys)]n+1-Gly + Glycine in the cytosol. Glutathione:poly(4-glutamyl-cysteinyl)glycine 4-glutamylcysteinyltransferase, encoded by WP_000595064.1.
- 5-oxoprolinate + ATP + 2 H2O → ADP + L-glutamate + H+ + phosphate in the cytosol. 5-Oxoproline Amidohydrolase (ATP-Hydrolysing) (Ir) (EC 3.5.2.9), encoded by BE28_RS06290 or WP_000105566.1.
- L-3-Cyanoalanine + L-glutamate + H+ ⇌ gamma-Glutamyl-beta-cyanoalanine + H2O in the cytosol. (5-Glutamyl)-peptide:amino-acid 5-glutamyltransferase (EC 2.3.2.2), encoded by BE28_RS03980.
- L-3-Cyanoalanine + L-glutamate + 2 H+ → gamma-Glutamyl-3-aminopropiononitrile + CO2 + H2O in the cytosol. (5-Glutamyl)-peptide:amino-acid 5-glutamyltransferase (EC 2.3.2.2), encoded by BE28_RS03980.
- L-cysteinylglycine + L-glutamate → Reduced glutathione + H2O in the cytosol. Gamma-glutamyltransferase (EC 2.3.2.2), encoded by BE28_RS03980.
- N1,N8-Bis(glutathionyl)spermidine + Hydroperoxide ⇌ H2O + ROH + Trypanothione disulfide in the cytosol. trypanothione:hydroperoxide oxidoreductase, encoded by WP_001068682.1 or WP_000152320.1.